SRR9275343.asm1 (Gibbons-Lab/2021_microbiome_course_data): Glyoxylate and dicarboxylate metabolism
Organism: an organism or community that the file does not name
4 reactions and 3 genes.
The model file names no subsystems; reactions are grouped by the subsystem or pathway that their identifiers have in BiGG, VMH, KEGG or MetaCyc, so a group may be only a fragment of its pathway.

1. 2-dehydro-3-deoxy-phosphogluconate aldolase, EC 4.1.3.16, 4.1.3.42
   4 Hydroxy 2 oxoglutarate <=> Glyoxylate + Pyruvate  (cytosol)

2. Glyoxylate oxidase
   Glyoxylate + H2O + NAD+ => 2 H+ + NADH + Oxalate  (cytosol)
   Genes: k79_49_44

3. Serine-glyoxilate aminotransferase, EC 2.6.1.45
   Glyoxylate + L-Serine <=> Glycine + Hydroxypyruvate  (cytosol)

4. (3R)-3-Hydroxybutanoyl-CoA hydro-lyase, EC 4.2.1.55
   (R)-3-Hydroxybutyryl-CoA <=> Crotonoyl-CoA + H2O  (cytosol)
   Genes: k79_63_169 or k79_63_170

Genes: k79_49_44, k79_63_169, k79_63_170